Lysine biosynthesis in an organism or community that the file does not name
Subsystem of SRR9205979.asm1 (Gibbons-Lab/2021_microbiome_course_data), a genome-scale metabolic model of an organism or community that the file does not name. It holds 7 reactions and 6 genes.
The model file names no subsystems; reactions are grouped by the subsystem or pathway that their identifiers have in BiGG, VMH, KEGG or MetaCyc, so a group may be only a fragment of its pathway.

1. Dihydrodipicolinate reductase (NADH) reversible, EC 1.3.1.26
   2,3-Dihydrodipicolinate + H+ + NADH => NAD+ + 2,3,4,5-Tetrahydrodipicolinate  (cytosol)
   Genes: k141_55_76

2. L-2,3,4,5-tetrahydrodipicolinate N2-acetyltransferase, EC 2.3.1.-, 2.3.1.89
   Acetyl-CoA + H2O + 2,3,4,5-Tetrahydrodipicolinate <=> CoA + N-Acetyl-L-2-amino-6-oxopimelate  (cytosol)
   Genes: k141_44_18 or k141_49_4

3. E N-acetyl-L,L-diaminopimelate aminotransferase, EC 2.6.1.-
   L-Glutamate + N-Acetyl-L-2-amino-6-oxopimelate <=> 2-Oxoglutarate + N6-Acetyl-LL-2,6-diaminoheptanedioate  (cytosol)
   Genes: k141_57_83

4. AACT
   Acetyl-CoA + 2-Oxoglutarate + H2O + 2 H+ <=> CoA + 2 Hydroxybutane 1 2 4 tricarboxylate C7H7O7  (cytosol)
   Genes: k141_26_24

5. HCITI
   2 Hydroxybutane 1 2 4 tricarboxylate C7H7O7 <=> Homoisocitrate C7H7O7  (cytosol)

6. HICITD
   Homoisocitrate C7H7O7 + NAD+ <=> 2 Oxoadipate + CO2 + 3 H+ + NADH  (cytosol)
   Genes: k141_26_24

7. N-acetyl-L,L-diaminopimelate deacetylase, EC 3.5.1.47
   H2O + N6-Acetyl-LL-2,6-diaminoheptanedioate <=> LL-2,6-Diaminoheptanedioate + Acetate  (cytosol)
   Genes: k141_21_75